Glycerophospholipid metabolism in an organism or community that the file does not name
Subsystem of SRR9205990.asm1 (Gibbons-Lab/2021_microbiome_course_data), a genome-scale metabolic model of an organism or community that the file does not name. It holds 94 reactions and 12 genes.
The model file names no subsystems; reactions are grouped by the subsystem or pathway that their identifiers have in BiGG, VMH, KEGG or MetaCyc, so a group may be only a fragment of its pathway.

1. 2 acyl acyl carrier protein glycerophospho glycerol acyltransferase  n C160 (2AACLPGT161)
   2-Acyl-sn-glycero-3-phosphoglycerol (n-C16:1) + Cis-hexadec-9-enoyl-[acyl-carrier protein] (n-C16:1) → Acyl carrier protein + Phosphatidylglycerol (dihexadec-9-enoyl, n-C16:1)  (cytosol)
   Genes: k141_32_20

2. 2 acyl acyl carrier protein glycerophospho glycerol acyltransferase  n C160 (2AACLPPEAT161)
   2-Acyl-sn-glycero-3-phosphoethanolamine (n-C16:1) + Cis-hexadec-9-enoyl-[acyl-carrier protein] (n-C16:1) → Acyl carrier protein + Phosphatidylethanolamine (dihexadec-9enoyl, n-C16:1)  (cytosol)
   Genes: k141_32_20

3. 2-acyl-glycerophospho-ethanolamine acyltransferase (n-C12:0) (2AGPEAT120)
   2-Acyl-sn-glycero-3-phosphoethanolamine (n-C12:0) + ATP + Dodecanoate (n-C12:0) → AMP + Phosphatidylethanolamine (didodecanoyl, n-C12:0) + Diphosphate  (cytosol)
   Genes: k141_74_32

4. 2-acyl-glycerophospho-ethanolamine acyltransferase (n-C14:0) (2AGPEAT140)
   2-Acyl-sn-glycero-3-phosphoethanolamine (n-C14:0) + ATP + Tetradecanoate (n-C14:0) → AMP + Phosphatidylethanolamine (ditetradecanoyl, n-C14:0) + Diphosphate  (cytosol)
   Genes: k141_74_32

5. 2-acyl-glycerophospho-ethanolamine acyltransferase (n-C14:1) (2AGPEAT141)
   2-Acyl-sn-glycero-3-phosphoethanolamine (n-C14:1) + ATP + Tetradecenoate (n-C14:1) → AMP + Phosphatidylethanolamine (ditetradec-7-enoyl, n-C14:1) + Diphosphate  (cytosol)
   Genes: k141_74_32

6. 2-acyl-glycerophospho-ethanolamine acyltransferase (n-C16:0) (2AGPEAT160), EC 2.3.1.40
   2-Acyl-sn-glycero-3-phosphoethanolamine (n-C16:0) + ATP + Hexadecanoate (n-C16:0) → AMP + Phosphatidylethanolamine (dihexadecanoyl, n-C16:0) + Diphosphate  (cytosol)
   Genes: k141_74_32

7. 2-acyl-glycerophospho-ethanolamine acyltransferase (n-C16:1) (2AGPEAT161)
   2-Acyl-sn-glycero-3-phosphoethanolamine (n-C16:1) + ATP + Hexadecenoate (n-C16:1) → AMP + Phosphatidylethanolamine (dihexadec-9enoyl, n-C16:1) + Diphosphate  (cytosol)
   Genes: k141_74_32

8. 2-acyl-glycerophospho-ethanolamine acyltransferase (n-C18:0) (2AGPEAT180), EC 2.3.1.40
   2-Acyl-sn-glycero-3-phosphoethanolamine (n-C18:0) + ATP + Octadecanoate (n-C18:0) → AMP + Phosphatidylethanolamine (dioctadecanoyl, n-C18:0) + Diphosphate  (cytosol)
   Genes: k141_74_32

9. 2-acyl-glycerophospho-ethanolamine acyltransferase (n-C18:1) (2AGPEAT181)
   2-Acyl-sn-glycero-3-phosphoethanolamine (n-C18:1) + ATP + Octadecenoate (n-C18:1) → AMP + Phosphatidylethanolamine (dioctadec-11-enoyl, n-C18:1) + Diphosphate  (cytosol)
   Genes: k141_74_32

10. 2-acyl-glycerophospho-glycerol acyltransferase (n-C12:0) (2AGPGAT120)
   2-Acyl-sn-glycero-3-phosphoglycerol (n-C12:0) + ATP + Dodecanoate (n-C12:0) → AMP + Phosphatidylglycerol (didodecanoyl, n-C12:0) + Diphosphate  (cytosol)
   Genes: k141_74_32

11. 2-acyl-glycerophospho-glycerol acyltransferase (n-C14:1) (2AGPGAT141)
   2-Acyl-sn-glycero-3-phosphoglycerol (n-C14:1) + ATP + Tetradecenoate (n-C14:1) → AMP + Phosphatidylglycerol (ditetradec-7-enoyl, n-C14:1) + Diphosphate  (cytosol)
   Genes: k141_74_32

12. 2-acyl-glycerophospho-glycerol acyltransferase (n-C16:0) (2AGPGAT160)
   2-Acyl-sn-glycero-3-phosphoglycerol (n-C16:0) + ATP + Hexadecanoate (n-C16:0) → AMP + Phosphatidylglycerol (dihexadecanoyl, n-C16:0) + Diphosphate  (cytosol)
   Genes: k141_74_32

13. Cardiolipin synthase (n-C16:0) (CLPNS160)
   2 Phosphatidylglycerol (dihexadecanoyl, n-C16:0) ⇌ Cardiolipin (tetrahexadecanoyl, n-C16:0) + Glycerol  (cytosol)
   Genes: k141_58_67

14. CLS
   CDP-1,2-dihexadecanoylglycerol + Phosphatidylglycerol (dihexadecanoyl, n-C16:0) ⇌ Cardiolipin (tetrahexadecanoyl, n-C16:0) + CMP + H+  (cytosol)

15. 2-acyl-glycerophospho-glycerol acyltransferase (n-C16:1) (2AGPGAT161)
   2-Acyl-sn-glycero-3-phosphoglycerol (n-C16:1) + ATP + Hexadecenoate (n-C16:1) → AMP + Phosphatidylglycerol (dihexadec-9-enoyl, n-C16:1) + Diphosphate  (cytosol)
   Genes: k141_74_32

16. 2-acyl-glycerophospho-glycerol acyltransferase (n-C18:0) (2AGPGAT180)
   2-Acyl-sn-glycero-3-phosphoglycerol (n-C18:0) + ATP + Octadecanoate (n-C18:0) → AMP + Phosphatidylglycerol (dioctadecanoyl, n-C18:0) + Diphosphate  (cytosol)
   Genes: k141_74_32

17. 2-acyl-glycerophospho-glycerol acyltransferase (n-C18:1) (2AGPGAT181)
   2-Acyl-sn-glycero-3-phosphoglycerol (n-C18:1) + ATP + Octadecenoate (n-C18:1) → AMP + Phosphatidylglycerol (dioctadec-11-enoyl, n-C18:1) + Diphosphate  (cytosol)
   Genes: k141_74_32

18. Acyl-(acyl carrier protein):phosphate acyltransferase (C12:0) (ACPPAT120)
   Dodecanoyl-ACP (n-C12:0ACP) + H+ + Phosphate → Acyl carrier protein + Dodecanoly-phosphate (n-C12:0)  (cytosol)
   Genes: k141_34_25 or (k141_12_9 and k141_34_25)

19. Acyl-phosphate:glycerol-3-phosphate acyltransferase (C12:0) (APG3PAT120)
   Dodecanoly-phosphate (n-C12:0) + Glycerol 3-phosphate → 1-dodecanoyl-sn-glycerol 3-phosphate + H+ + Phosphate  (cytosol)
   Genes: k141_39_34

20. 1-tetradecanoyl-sn-glycerol 3-phosphate O-acyltransferase (n-C12:0) (AGPAT120), EC 2.3.1.51
   1-dodecanoyl-sn-glycerol 3-phosphate + Dodecanoyl-ACP (n-C12:0ACP) → Acyl carrier protein + 1,2-didodecanoyl-sn-glycerol 3-phosphate  (cytosol)
   Genes: k141_49_177

21. CDP-diacylglycerol synthetase (n-C12:0) (DASYN120), EC 2.7.7.41
   CTP + H+ + 1,2-didodecanoyl-sn-glycerol 3-phosphate → CDP-1,2-didodecanoylglycerol + Diphosphate  (cytosol)
   Genes: k141_38_79

22. Phosphatidylglycerol synthase (n-C12:0) (PGSA120), EC 2.7.8.5
   CDP-1,2-didodecanoylglycerol + Glycerol 3-phosphate → CMP + H+ + Phosphatidylglycerophosphate (didodecanoyl, n-C12:0)  (cytosol)

23. Acyl-(acyl carrier protein):phosphate acyltransferase (C14:1) (ACPPAT141)
   H+ + Phosphate + Cis-tetradec-7-enoyl-[acyl-carrier protein] (n-C14:1) → Acyl carrier protein + Tetradecanoyl-phosphate (n-C14:1)  (cytosol)
   Genes: k141_34_25 or (k141_12_9 and k141_34_25)

24. Acyl-phosphate:glycerol-3-phosphate acyltransferase (C14:1) (APG3PAT141)
   Glycerol 3-phosphate + Tetradecanoyl-phosphate (n-C14:1) → 1-tetradec-7-enoyl-sn-glycerol 3-phosphate + H+ + Phosphate  (cytosol)
   Genes: k141_39_34

25. 1-tetradec-7-enoyl-sn-glycerol 3-phosphate O-acyltransferase (n-C14:1) (AGPAT141), EC 2.3.1.51
   1-tetradec-7-enoyl-sn-glycerol 3-phosphate + Cis-tetradec-7-enoyl-[acyl-carrier protein] (n-C14:1) → Acyl carrier protein + 1,2-ditetradec-7-enoyl-sn-glycerol 3-phosphate  (cytosol)
   Genes: k141_49_177

26. CDP-diacylglycerol synthetase (n-C14:1) (DASYN141), EC 2.7.7.41
   CTP + H+ + 1,2-ditetradec-7-enoyl-sn-glycerol 3-phosphate → CDP-1,2-ditetradec-7-enoylglycerol + Diphosphate  (cytosol)
   Genes: k141_38_79

27. Phosphatidylglycerol synthase (n-C14:1) (PGSA141)
   CDP-1,2-ditetradec-7-enoylglycerol + Glycerol 3-phosphate → CMP + H+ + Phosphatidylglycerophosphate (ditetradec-7-enoyl, n-C14:1)  (cytosol)

28. Acyl-(acyl carrier protein):phosphate acyltransferase (C16:1) (ACPPAT161)
   H+ + Cis-hexadec-9-enoyl-[acyl-carrier protein] (n-C16:1) + Phosphate → Acyl carrier protein + Hexadecanoyl-phosphate (n-C16:1)  (cytosol)
   Genes: k141_34_25 or (k141_12_9 and k141_34_25)

29. Acyl-phosphate:glycerol-3-phosphate acyltransferase (C16:1) (APG3PAT161)
   Glycerol 3-phosphate + Hexadecanoyl-phosphate (n-C16:1) → 1-hexadec-9-enoyl-sn-glycerol 3-phosphate + H+ + Phosphate  (cytosol)
   Genes: k141_39_34

30. 1-hexadec-7-enoyl-sn-glycerol 3-phosphate O-acyltransferase (n-C16:1) (AGPAT161), EC 2.3.1.51
   1-hexadec-9-enoyl-sn-glycerol 3-phosphate + Cis-hexadec-9-enoyl-[acyl-carrier protein] (n-C16:1) → Acyl carrier protein + 1,2-dihexadec-9-enoyl-sn-glycerol 3-phosphate  (cytosol)
   Genes: k141_49_177

31. CDP-diacylglycerol synthetase (n-C16:1) (DASYN161), EC 2.7.7.41
   CTP + H+ + 1,2-dihexadec-9-enoyl-sn-glycerol 3-phosphate → CDP-1,2-dihexadec-9-enoylglycerol + Diphosphate  (cytosol)
   Genes: k141_38_79

32. Phosphatidylglycerol synthase (n-C16:1) (PGSA161), EC 2.7.8.5
   CDP-1,2-dihexadec-9-enoylglycerol + Glycerol 3-phosphate → CMP + H+ + Phosphatidylglycerophosphate (dihexadec-9-enoyl, n-C16:1)  (cytosol)

33. Diacylglycerol kinase (n-C14:0) (DAGK140)
   1,2-Diacyl-sn-glycerol (ditetradecanoyl, n-C14:0) + ATP → ADP + H+ + 1,2-ditetradecanoyl-sn-glycerol 3-phosphate  (cytosol)

34. CDP-diacylglycerol synthetase (n-C14:0) (DASYN140), EC 2.7.7.41
   CTP + H+ + 1,2-ditetradecanoyl-sn-glycerol 3-phosphate → CDP-1,2-ditetradecanoylglycerol + Diphosphate  (cytosol)
   Genes: k141_38_79

35. Phosphatidylglycerol synthase (n-C14:0) (PGSA140)
   CDP-1,2-ditetradecanoylglycerol + Glycerol 3-phosphate → CMP + H+ + Phosphatidylglycerophosphate (ditetradecanoyl, n-C14:0)  (cytosol)

36. Phosphatidylglycerol phosphate phosphatase (n-C14:0) (PGPP140)
   H2O + Phosphatidylglycerophosphate (ditetradecanoyl, n-C14:0) → Phosphatidylglycerol (ditetradecanoyl, n-C14:0) + Phosphate  (cytosol)

37. Diacylglycerol kinase (n-C16:0) (DAGK160), EC 2.7.1.107
   1,2-Diacyl-sn-glycerol (dihexadecanoyl, n-C16:0) + ATP → ADP + H+ + 1,2-dihexadecanoyl-sn-glycerol 3-phosphate  (cytosol)
   Genes: k141_39_49

38. CDP-diacylglycerol synthetase (n-C16:0) (DASYN160), EC 2.7.7.41
   CTP + H+ + 1,2-dihexadecanoyl-sn-glycerol 3-phosphate → CDP-1,2-dihexadecanoylglycerol + Diphosphate  (cytosol)
   Genes: k141_38_79

39. Phosphatidylglycerol synthase (n-C16:0) (PGSA160), EC 2.7.8.5
   CDP-1,2-dihexadecanoylglycerol + Glycerol 3-phosphate → CMP + H+ + Phosphatidylglycerophosphate (dihexadecanoyl, n-C16:0)  (cytosol)

40. Diacylglycerol kinase (n-C18:0) (DAGK180)
   1,2-Diacyl-sn-glycerol (dioctadecanoyl, n-C18:0) + ATP → ADP + H+ + 1,2-dioctadecanoyl-sn-glycerol 3-phosphate  (cytosol)

41. CDP-diacylglycerol synthetase (n-C18:0) (DASYN180), EC 2.7.7.41
   CTP + H+ + 1,2-dioctadecanoyl-sn-glycerol 3-phosphate → CDP-1,2-dioctadecanoylglycerol + Diphosphate  (cytosol)
   Genes: k141_38_79

42. Phosphatidylglycerol synthase (n-C18:0) (PGSA180), EC 2.7.8.5
   CDP-1,2-dioctadecanoylglycerol + Glycerol 3-phosphate → CMP + H+ + Phosphatidylglycerophosphate (dioctadecanoyl, n-C18:0)  (cytosol)

43. Diacylglycerol kinase (n-C18:1) (DAGK181)
   1,2-Diacyl-sn-glycerol (dioctadec-11-enoyl, n-C18:1) + ATP → ADP + H+ + 1,2-dioctadec-11-enoyl-sn-glycerol 3-phosphate  (cytosol)

44. CDP-diacylglycerol synthetase (n-C18:1) (DASYN181), EC 2.7.7.41
   CTP + H+ + 1,2-dioctadec-11-enoyl-sn-glycerol 3-phosphate → CDP-1,2-dioctadec-11-enoylglycerol + Diphosphate  (cytosol)
   Genes: k141_38_79

45. Phosphatidylglycerol synthase (n-C18:1) (PGSA181), EC 2.7.8.5
   CDP-1,2-dioctadec-11-enoylglycerol + Glycerol 3-phosphate → CMP + H+ + Phosphatidylglycerophosphate (dioctadec-11-enoyl, n-C18:1)  (cytosol)

46. Phosphatidylglycerol phosphate phosphatase (periplasm, n-C14:0) (PGPP120pp), EC 3.1.3.27
   H2O + Phosphatidylglycerophosphate (didodecanoyl, n-C12:0) → Phosphatidylglycerol (didodecanoyl, n-C12:0) + Phosphate  (periplasm)

47. Cardiolipin synthase (periplasmic, n-C12:0) (CLPNS120pp)
   2 Phosphatidylglycerol (didodecanoyl, n-C12:0) ⇌ Cardiolipin (tetradodecanoyl, n-C12:0) + Glycerol  (periplasm)
   Genes: k141_58_67 or k141_66_23

48. Cardiolipin hydrolase (periplasm, n-C12:0) (CLPNH120pp)
   Cardiolipin (tetradodecanoyl, n-C12:0) + H2O → H+ + 1,2-didodecanoyl-sn-glycerol 3-phosphate + Phosphatidylglycerol (didodecanoyl, n-C12:0)  (periplasm)

49. Phospholipase A2 (phosphatidate, n-C12:0) (periplasm) (PLIPA2A120pp), EC 3.1.1.4
   H2O + 1,2-didodecanoyl-sn-glycerol 3-phosphate → 1-dodecanoyl-sn-glycerol 3-phosphate + Dodecanoate (n-C12:0) + H+  (periplasm)

50. Lysophospholipase L1 (2-acylglycerophosphotidate, n-C12:0) (periplasm) (LPLIPAL1A120pp), EC 3.1.1.5
   1-dodecanoyl-sn-glycerol 3-phosphate + H2O → Dodecanoate (n-C12:0) + Glycerol 3-phosphate + H+  (periplasm)

51. Phospholipase A1 (phosphatidylglycerol, n-C12:0) (periplasm) (PLIPA1G120pp)
   H2O + Phosphatidylglycerol (didodecanoyl, n-C12:0) → 2-Acyl-sn-glycero-3-phosphoglycerol (n-C12:0) + Dodecanoate (n-C12:0) + H+  (periplasm)

52. Cardiolipin synthase (periplasmic, n-C14:0) (CLPNS140pp)
   2 Phosphatidylglycerol (ditetradecanoyl, n-C14:0) ⇌ Cardiolipin (tetratetradecanoyl, n-C14:0) + Glycerol  (periplasm)
   Genes: k141_58_67 or k141_66_23

53. Cardiolipin hydrolase (periplasm, n-C14:0) (CLPNH140pp)
   Cardiolipin (tetratetradecanoyl, n-C14:0) + H2O → H+ + 1,2-ditetradecanoyl-sn-glycerol 3-phosphate + Phosphatidylglycerol (ditetradecanoyl, n-C14:0)  (periplasm)

54. Phosphatidate phosphatase (periplasmic, n-C14:0) (PAPA140pp)
   H2O + 1,2-ditetradecanoyl-sn-glycerol 3-phosphate → 1,2-Diacyl-sn-glycerol (ditetradecanoyl, n-C14:0) + Phosphate  (periplasm)

55. Cardiolipin synthase (periplasmic, n-C14:1) (CLPNS141pp)
   2 Phosphatidylglycerol (ditetradec-7-enoyl, n-C14:1) ⇌ Cardiolipin (tetratetradec-7-enoyl, n-C14:1) + Glycerol  (periplasm)
   Genes: k141_58_67 or k141_66_23

56. Cardiolipin hydrolase (periplasm, n-C14:1) (CLPNH141pp)
   Cardiolipin (tetratetradec-7-enoyl, n-C14:1) + H2O → H+ + 1,2-ditetradec-7-enoyl-sn-glycerol 3-phosphate + Phosphatidylglycerol (ditetradec-7-enoyl, n-C14:1)  (periplasm)

57. Phospholipase A2 (phosphatidate, n-C14:1) (periplasm) (PLIPA2A141pp), EC 3.1.1.4
   H2O + 1,2-ditetradec-7-enoyl-sn-glycerol 3-phosphate → 1-tetradec-7-enoyl-sn-glycerol 3-phosphate + H+ + Tetradecenoate (n-C14:1)  (periplasm)

58. Lysophospholipase L1 (2-acylglycerophosphotidate, n-C14:1) (periplasm) (LPLIPAL1A141pp), EC 3.1.1.5
   1-tetradec-7-enoyl-sn-glycerol 3-phosphate + H2O → Glycerol 3-phosphate + H+ + Tetradecenoate (n-C14:1)  (periplasm)

59. Phospholipase A1 (phosphatidylglycerol, n-C14:1) (periplasm) (PLIPA1G141pp)
   H2O + Phosphatidylglycerol (ditetradec-7-enoyl, n-C14:1) → 2-Acyl-sn-glycero-3-phosphoglycerol (n-C14:1) + H+ + Tetradecenoate (n-C14:1)  (periplasm)

60. Cardiolipin synthase (periplasmic, n-C16:0) (CLPNS160pp)
   2 Phosphatidylglycerol (dihexadecanoyl, n-C16:0) ⇌ Cardiolipin (tetrahexadecanoyl, n-C16:0) + Glycerol  (periplasm)
   Genes: k141_58_67 or k141_66_23

61. Cardiolipin hydrolase (periplasm, n-C16:0) (CLPNH160pp)
   Cardiolipin (tetrahexadecanoyl, n-C16:0) + H2O → H+ + 1,2-dihexadecanoyl-sn-glycerol 3-phosphate + Phosphatidylglycerol (dihexadecanoyl, n-C16:0)  (periplasm)

62. Phosphatidate phosphatase (periplasmic, n-C16:0) (PAPA160pp), EC 3.1.3.4
   H2O + 1,2-dihexadecanoyl-sn-glycerol 3-phosphate → 1,2-Diacyl-sn-glycerol (dihexadecanoyl, n-C16:0) + Phosphate  (periplasm)

63. Phospholipase A1 (phosphatidylglycerol, n-C16:0) (periplasm) (PLIPA1G160pp)
   H2O + Phosphatidylglycerol (dihexadecanoyl, n-C16:0) → 2-Acyl-sn-glycero-3-phosphoglycerol (n-C16:0) + H+ + Hexadecanoate (n-C16:0)  (periplasm)

64. Cardiolipin synthase (periplasmic, n-C16:1) (CLPNS161pp)
   2 Phosphatidylglycerol (dihexadec-9-enoyl, n-C16:1) ⇌ Cardiolipin (tetrahexadec-9-enoyl, n-C16:1) + Glycerol  (periplasm)
   Genes: k141_58_67 or k141_66_23

65. Cardiolipin hydrolase (periplasm, n-C16:1) (CLPNH161pp)
   Cardiolipin (tetrahexadec-9-enoyl, n-C16:1) + H2O → H+ + 1,2-dihexadec-9-enoyl-sn-glycerol 3-phosphate + Phosphatidylglycerol (dihexadec-9-enoyl, n-C16:1)  (periplasm)

66. Phospholipase A2 (phosphatidate, n-C16:1) (periplasm) (PLIPA2A161pp)
   H2O + 1,2-dihexadec-9-enoyl-sn-glycerol 3-phosphate → 1-hexadec-9-enoyl-sn-glycerol 3-phosphate + H+ + Hexadecenoate (n-C16:1)  (periplasm)

67. Lysophospholipase L1 (2-acylglycerophosphotidate, n-C16:1) (periplasm) (LPLIPAL1A161pp)
   1-hexadec-9-enoyl-sn-glycerol 3-phosphate + H2O → Glycerol 3-phosphate + H+ + Hexadecenoate (n-C16:1)  (periplasm)

68. Phospholipase A1 (phosphatidylglycerol, n-C16:1) (periplasm) (PLIPA1G161pp)
   H2O + Phosphatidylglycerol (dihexadec-9-enoyl, n-C16:1) → 2-Acyl-sn-glycero-3-phosphoglycerol (n-C16:1) + H+ + Hexadecenoate (n-C16:1)  (periplasm)

69. Cardiolipin synthase (periplasmic, n-C18:0) (CLPNS180pp)
   2 Phosphatidylglycerol (dioctadecanoyl, n-C18:0) ⇌ Cardiolipin (tetraoctadecanoyl, n-C18:0) + Glycerol  (periplasm)
   Genes: k141_58_67 or k141_66_23

70. Cardiolipin hydrolase (periplasm, n-C18:0) (CLPNH180pp)
   Cardiolipin (tetraoctadecanoyl, n-C18:0) + H2O → H+ + 1,2-dioctadecanoyl-sn-glycerol 3-phosphate + Phosphatidylglycerol (dioctadecanoyl, n-C18:0)  (periplasm)

71. Phosphatidate phosphatase (periplasmic, n-C18:0) (PAPA180pp)
   H2O + 1,2-dioctadecanoyl-sn-glycerol 3-phosphate → 1,2-Diacyl-sn-glycerol (dioctadecanoyl, n-C18:0) + Phosphate  (periplasm)

72. Phospholipase A1 (phosphatidylglycerol, n-C18:0) (periplasm) (PLIPA1G180pp)
   H2O + Phosphatidylglycerol (dioctadecanoyl, n-C18:0) → 2-Acyl-sn-glycero-3-phosphoglycerol (n-C18:0) + H+ + Octadecanoate (n-C18:0)  (periplasm)

73. Cardiolipin synthase (periplasmic, n-C18:1) (CLPNS181pp)
   2 Phosphatidylglycerol (dioctadec-11-enoyl, n-C18:1) ⇌ Cardiolipin (tetraoctadec-11-enoyl, n-C18:1) + Glycerol  (periplasm)
   Genes: k141_58_67 or k141_66_23

74. Cardiolipin hydrolase (periplasm, n-C18:1) (CLPNH181pp)
   Cardiolipin (tetraoctadec-11-enoyl, n-C18:1) + H2O → H+ + 1,2-dioctadec-11-enoyl-sn-glycerol 3-phosphate + Phosphatidylglycerol (dioctadec-11-enoyl, n-C18:1)  (periplasm)

75. Phosphatidate phosphatase (periplasmic, n-C18:1) (PAPA181pp)
   H2O + 1,2-dioctadec-11-enoyl-sn-glycerol 3-phosphate → 1,2-Diacyl-sn-glycerol (dioctadec-11-enoyl, n-C18:1) + Phosphate  (periplasm)

76. Phospholipase A1 (phosphatidylglycerol, n-C18:1) (periplasm) (PLIPA1G181pp)
   H2O + Phosphatidylglycerol (dioctadec-11-enoyl, n-C18:1) → 2-Acyl-sn-glycero-3-phosphoglycerol (n-C18:1) + H+ + Octadecenoate (n-C18:1)  (periplasm)

77. Phosphatidylglycerol phosphate phosphatase (periplasm, n-C14:0) (PGPP140pp)
   H2O + Phosphatidylglycerophosphate (ditetradecanoyl, n-C14:0) → Phosphatidylglycerol (ditetradecanoyl, n-C14:0) + Phosphate  (periplasm)

78. Phosphatidylglycerol phosphate phosphatase (periplasm, n-C14:1) (PGPP141pp)
   H2O + Phosphatidylglycerophosphate (ditetradec-7-enoyl, n-C14:1) → Phosphatidylglycerol (ditetradec-7-enoyl, n-C14:1) + Phosphate  (periplasm)

79. Phosphatidylglycerol phosphate phosphatase (periplasm, n-C16:0) (PGPP160pp), EC 3.1.3.27
   H2O + Phosphatidylglycerophosphate (dihexadecanoyl, n-C16:0) → Phosphatidylglycerol (dihexadecanoyl, n-C16:0) + Phosphate  (periplasm)

80. Phosphatidylglycerol phosphate phosphatase (periplasm, n-C16:1) (PGPP161pp), EC 3.1.3.27
   H2O + Phosphatidylglycerophosphate (dihexadec-9-enoyl, n-C16:1) → Phosphatidylglycerol (dihexadec-9-enoyl, n-C16:1) + Phosphate  (periplasm)

81. Phosphatidylglycerol phosphate phosphatase (periplasm, n-C18:0) (PGPP180pp), EC 3.1.3.27
   H2O + Phosphatidylglycerophosphate (dioctadecanoyl, n-C18:0) → Phosphatidylglycerol (dioctadecanoyl, n-C18:0) + Phosphate  (periplasm)

82. Phosphatidylglycerol phosphate phosphatase (periplasm, n-C18:1) (PGPP181pp), EC 3.1.3.27
   H2O + Phosphatidylglycerophosphate (dioctadec-11-enoyl, n-C18:1) → Phosphatidylglycerol (dioctadec-11-enoyl, n-C18:1) + Phosphate  (periplasm)

83. Phospholipase A1 (phosphatidylethanolamine, n-C12:0) (periplasm) (PLIPA1E120pp)
   H2O + Phosphatidylethanolamine (didodecanoyl, n-C12:0) → 2-Acyl-sn-glycero-3-phosphoethanolamine (n-C12:0) + Dodecanoate (n-C12:0) + H+  (periplasm)

84. Phospholipase A1 (phosphatidylethanolamine, n-C14:0) (periplasm) (PLIPA1E140pp)
   H2O + Phosphatidylethanolamine (ditetradecanoyl, n-C14:0) → 2-Acyl-sn-glycero-3-phosphoethanolamine (n-C14:0) + H+ + Tetradecanoate (n-C14:0)  (periplasm)

85. Phospholipase A1 (phosphatidylethanolamine, n-C14:1) (periplasm) (PLIPA1E141pp)
   H2O + Phosphatidylethanolamine (ditetradec-7-enoyl, n-C14:1) → 2-Acyl-sn-glycero-3-phosphoethanolamine (n-C14:1) + H+ + Tetradecenoate (n-C14:1)  (periplasm)

86. Phospholipase A1 (phosphatidylethanolamine, n-C16:0) (periplasm) (PLIPA1E160pp), EC 3.1.1.32
   H2O + Phosphatidylethanolamine (dihexadecanoyl, n-C16:0) → 2-Acyl-sn-glycero-3-phosphoethanolamine (n-C16:0) + H+ + Hexadecanoate (n-C16:0)  (periplasm)

87. Phospholipase A1 (phosphatidylethanolamine, n-C16:1) (periplasm) (PLIPA1E161pp)
   H2O + Phosphatidylethanolamine (dihexadec-9enoyl, n-C16:1) → 2-Acyl-sn-glycero-3-phosphoethanolamine (n-C16:1) + H+ + Hexadecenoate (n-C16:1)  (periplasm)

88. Phospholipase A1 (phosphatidylethanolamine, n-C18:0) (periplasm) (PLIPA1E180pp), EC 3.1.1.32
   H2O + Phosphatidylethanolamine (dioctadecanoyl, n-C18:0) → 2-Acyl-sn-glycero-3-phosphoethanolamine (n-C18:0) + H+ + Octadecanoate (n-C18:0)  (periplasm)

89. Phospholipase A1 (phosphatidylethanolamine, n-C18:1) (periplasm) (PLIPA1E181pp)
   H2O + Phosphatidylethanolamine (dioctadec-11-enoyl, n-C18:1) → 2-Acyl-sn-glycero-3-phosphoethanolamine (n-C18:1) + H+ + Octadecenoate (n-C18:1)  (periplasm)

90. Glycerol-3-phosphate acyltransferase (C12:0) (G3PAT120), EC 2.3.1.15
   Dodecanoyl-ACP (n-C12:0ACP) + Glycerol 3-phosphate → 1-dodecanoyl-sn-glycerol 3-phosphate + Acyl carrier protein  (cytosol)
   Genes: k141_12_9 or k141_34_25

91. Glycerol-3-phosphate acyltransferase (C14:1) (G3PAT141), EC 2.3.1.15
   Glycerol 3-phosphate + Cis-tetradec-7-enoyl-[acyl-carrier protein] (n-C14:1) → 1-tetradec-7-enoyl-sn-glycerol 3-phosphate + Acyl carrier protein  (cytosol)
   Genes: k141_12_9

92. Glycerol-3-phosphate acyltransferase (C16:1) (G3PAT161), EC 2.3.1.15
   Glycerol 3-phosphate + Cis-hexadec-9-enoyl-[acyl-carrier protein] (n-C16:1) → 1-hexadec-9-enoyl-sn-glycerol 3-phosphate + Acyl carrier protein  (cytosol)
   Genes: k141_12_9 or k141_34_25 or k141_39_34

93. Glycerol 3 phosphate dehydrogenase  NAD (G3PD1ir), EC 1.1.1.8, 1.1.1.94
   Dihydroxyacetone phosphate + H+ + Nicotinamide adenine dinucleotide - reduced ⇌ Glycerol 3-phosphate + Nicotinamide adenine dinucleotide  (cytosol)
   Genes: k141_23_140

94. Glycerol 3 phosphate dehydrogenase  menaquinone 7 (G3PD4)
   Glycerol 3-phosphate + Menaquinone 7 → Dihydroxyacetone phosphate + Menaquinol 7  (cytosol)
   Genes: k141_38_10